A KEGG organism pathway
Organism: Francisella sp. LA112445 (Prokaryotes > Bacteria > other Gammaproteobacteria > Francisella)
Genes are placed on KEGG's reference pathway by orthology. The organism may not use every step.

Interactions and regulation (reference wiring, genes placed by orthology)
FIP56_09215 [qseC] activates FIP56_02505 [qseB] and FIP56_09800 [kdpE] by phosphorylation.

Genes
hfq (FIP56_04330): RNA chaperone Hfq [K03666]
FIP56_10255: anthranilate synthase component 1 [K01657; EC 4.1.3.27]
FIP56_05235: aminodeoxychorismate/anthranilate synthase component II [K01658; EC 4.1.3.27]
FIP56_10250: aminodeoxychorismate/anthranilate synthase component II [K01658; EC 4.1.3.27]
FIP56_06125: 3-deoxy-7-phosphoheptulonate synthase [K01626; EC 2.5.1.54]
FIP56_09215: HAMP domain-containing histidine kinase [K07645; EC 2.7.13.3]
FIP56_02505: response regulator transcription factor [K07666]
FIP56_09800: response regulator transcription factor [K07667]
FIP56_09690: glutamate decarboxylase [K01580; EC 4.1.1.15]
FIP56_03160: amino acid permease [K20265]
FIP56_05615: amino acid permease [K20265]
FIP56_08680: amino acid permease [K20265]
FIP56_08725: amino acid permease [K20265]
FIP56_02680: long-chain fatty acid--CoA ligase [K01897; EC 6.2.1.3]
FIP56_03775: long-chain fatty acid--CoA ligase [K01897; EC 6.2.1.3]
FIP56_01085: transcriptional repressor [K09823]
ribD (FIP56_00495): bifunctional diaminohydroxyphosphoribosylaminopyrimidine deaminase/5-amino-6-(5-phosphoribosylamino)uracil reductase RibD [K11752; EC 3.5.4.26, 1.1.1.193]
FIP56_03755: TolC family protein [K18139]
FIP56_05290: peptide ABC transporter substrate-binding protein [K15580]
FIP56_05285: ABC transporter permease subunit [K15581]
FIP56_05280: ABC transporter permease subunit [K15582]
FIP56_05275: ATP-binding cassette domain-containing protein [K15583]
FIP56_05270: dipeptide ABC transporter ATP-binding protein [K10823]
yidC (FIP56_00275): membrane protein insertase YidC [K03217]
secE (FIP56_09005): preprotein translocase subunit SecE [K03073]
secG (FIP56_09290): preprotein translocase subunit SecG [K03075]
secY (FIP56_01295): preprotein translocase subunit SecY [K03076]
yajC (FIP56_04225): preprotein translocase subunit YajC [K03210]
secA (FIP56_05835): preprotein translocase subunit SecA [K03070; EC 7.4.2.8]
ftsY (FIP56_09110): signal recognition particle-docking protein FtsY [K03110]
secB (FIP56_00555): protein-export chaperone SecB [K03071]
secB (FIP56_08605): protein-export chaperone SecB [K03071]
FIP56_06120: signal recognition particle protein [K03106; EC 3.6.5.4]

This pathway is Quorum sensing - Francisella sp. LA112445.
KEGG pathway frl02024
Class: Cellular Processes > Cellular community - prokaryotes

Quorum sensing (QS) is a regulatory system that allows bacteria to share information about cell density and adjust gene expression accordingly. All QS bacteria produce and release chemical signal molecules called autoinducers (AIs) that increase in concentration as a function of cell density. The most commonly studied AIs belong to one of the following three categories: acylated homoserine lactones, also referred to as AI-1, used by Gram-negative bacteria; peptide signals, used by Gram-positive bacteria; and AI-2, used by both Gram-negative and Gram-positive bacteria. QS can be divided into at least 4 steps: production of AIs by the bacterial cell; release of AIs, either actively or passively, into the surrounding environment; recognition of AIs by specific receptors; and leading to changes in gene regulation once they exceed a threshold concentration. The processes controlled by QS include virulence, competence, conjugation, antibiotic production, motility, sporulation, and biofilm formation.
